Path2Models BMID000000142263: Pyruvate metabolism
Organism: Streptococcus pneumoniae (strain ST556)
24 reactions and 22 genes.
The model assigns no subsystems; reactions are grouped by the KEGG pathway of their KEGG reaction, so a group may be only a fragment of its pathway. Arrows are two-way because the pipeline did not curate directions.

1. (R)-S-Lactoylglutathione methylglyoxal-lyase (isomerizing) (MNXR3231_i), EC 4.4.1.5
   methylglyoxal + glutathione <=> (R)-S-lactoylglutathionate(1-)  (intracellular)
   Genes: MYY_1242

2. Acetyl-CoA:carbon-dioxide ligase (ADP-forming) (MNXR358_i), EC 6.4.1.2
   H(+) + malonyl-CoA(5-) + ADP + phosphate <=> acetyl-CoA(4-) + ATP + bicarbonate  (intracellular)
   Genes: MYY_0493 or MYY_0495 or MYY_0496 or MYY_0497

3. acetyl-CoA:enzyme N6-(dihydrolipoyl)lysine S-acetyltransferase (MNXR15075_i), EC 2.3.1.12
   dihydrolipoylprotein + acetyl-CoA(4-) <=> CoA + [Dihydrolipoyllysine-residue acetyltransferase] S-acetyldihydrolipoyllysine  (intracellular)
   Genes: MYY_1190 or MYY_1189 or MYY_1191 or MYY_1192

4. R03270 (MNXR59470_i), EC 1.2.4.1
   H(+) + [Dihydrolipoyllysine-residue acetyltransferase] S-acetyldihydrolipoyllysine + Thiamine diphosphate <=> 2-Hydroxyethyl-ThPP + Enzyme N6-(lipoyl)lysine  (intracellular)
   Genes: MYY_1191 or MYY_1192 or MYY_1189 or MYY_1190

5. pyruvate:thiamin diphosphate acetaldehydetransferase (decarboxylating) (MNXR59103_i), EC 1.2.4.1, 2.2.1.6, 4.1.1.1
   H(+) + H(+) + pyruvate + Thiamine diphosphate <=> CO(2) + 2-Hydroxyethyl-ThPP  (intracellular)
   Genes: MYY_1191 or MYY_1192 or MYY_0514 or MYY_0515 or MYY_1189 or MYY_1190

6. phosphate:oxaloacetate carboxy-lyase (adding phosphate;phosphoenolpyruvate-forming) (MNXR4381_i), EC 4.1.1.31
   H(+) + oxaloacetate + phosphate <=> CO(2) + H2O + phosphoenolpyruvate  (intracellular)
   Genes: MYY_1115

7. Pyruvate:oxygen 2-oxidoreductase (phosphorylating) (MNXR4372_i), EC 1.2.3.3
   H(+) + pyruvate + dioxygen + phosphate <=> CO(2) + hydrogen peroxide + acetyl phosphate(2-)  (intracellular)
   Genes: MYY_0766

8. acetyl-CoA:phosphate acetyltransferase (MNXR4502_i), EC 2.3.1.8
   CoA + acetyl phosphate(2-) <=> acetyl-CoA(4-) + phosphate  (intracellular)
   Genes: MYY_1148

9. acetaldehyde:NAD+ oxidoreductase (CoA-acetylating) (MNXR353_i), EC 1.2.1.10
   H(+) + NADH(2-) + acetyl-CoA(4-) <=> CoA + acetaldehyde + NAD(+)  (intracellular)
   Genes: MYY_1945

10. (S)-Lactate:NAD+ oxidoreductase (MNXR3215_i), EC 1.1.1.27
   H(+) + NADH(2-) + pyruvate <=> (S)-lactate + NAD(+)  (intracellular)
   Genes: MYY_1019

11. (S)-Lactate:ferricytochrome-c 2-oxidoreductase (MNXR3190_i), EC 1.1.2.3
   2 H(+) + pyruvate + 2 ferrocytochrome c <=> (S)-lactate + 2 ferricytochrome c  (intracellular)
   Genes: MYY_1019

12. (S)-Lactate:oxaloacetate oxidoreductase (MNXR6946_i), EC 1.1.99.7
   pyruvate + (S)-malate <=> (S)-lactate + oxaloacetate  (intracellular)
   Genes: MYY_1019

13. ATP:oxaloacetate carboxy-lyase (transphosphorylating;phosphoenolpyruvate-forming) (MNXR4383_i), EC 4.1.1.49
   CO(2) + ADP + phosphoenolpyruvate <=> ATP + oxaloacetate  (intracellular)
   Genes: MYY_1115

14. GTP:oxaloacetate carboxy-lyase (adding GTP;phosphoenolpyruvate-forming) (MNXR55831_i), EC 4.1.1.32
   H(+) + oxaloacetate + GTP <=> CO(2) + GDP(2-) + phosphoenolpyruvate  (intracellular)
   Genes: MYY_1115

15. pyruvate:ferredoxin 2-oxidoreductase (CoA-acetylating) (MNXR56605_i), EC 1.2.7.-, 1.2.7.1
   H(+) + CO(2) + reduced ferredoxin + acetyl-CoA(4-) <=> CoA + oxidized ferredoxin + pyruvate  (intracellular)
   Genes: MYY_0333 or MYY_0529 or MYY_1189 or MYY_1190 or MYY_1191 or MYY_1192

16. ATP:pyruvate 2-O-phosphotransferase (MNXR4545_i), EC 2.7.1.40
   pyruvate + ATP <=> H(+) + ADP + phosphoenolpyruvate  (intracellular)
   Genes: MYY_1300 or MYY_1883

17. NTP:pyruvate O2-phosphotransferase (MNXR15015_i), EC 2.7.1.40
   pyruvate + ribonucleoside triphosphate <=> ribonucleoside diphosphate + phosphoenolpyruvate  (intracellular)
   Genes: MYY_1300

18. ITP:oxaloacetate carboxy-lyase (adding ITP; phosphoenolpyruvate-forming) (MNXR57656_i), EC 4.1.1.32, 4.1.1.49
   H(+) + CO(2) + phosphoenolpyruvate + IDP <=> ITP(3-) + oxaloacetate  (intracellular)
   Genes: MYY_1115

19. ATP:pyruvate,water phosphotransferase (MNXR4414_i), EC 2.7.9.2
   H2O + pyruvate + ATP <=> 2 H(+) + AMP + phosphoenolpyruvate + phosphate  (intracellular)
   Genes: MYY_1300

20. Acetyl-CoA:formate C-acetyltransferase (MNXR4175_i), EC 1.97.1.4, 2.3.1.54
   CoA + pyruvate <=> acetyl-CoA(4-) + formate  (intracellular)
   Genes: MYY_0333 or MYY_0529 or MYY_1189 or MYY_1190 or MYY_1191 or MYY_1192

21. enzyme N6-(dihydrolipoyl)lysine:NAD+ oxidoreductase (MNXR60456_i), EC 1.8.1.4
   H(+) + NADH(2-) + Enzyme N6-(lipoyl)lysine <=> dihydrolipoylprotein + NAD(+)  (intracellular)
   Genes: MYY_1189 or MYY_1190 or MYY_1191 or MYY_1192

22. ATP:acetate phosphotransferase (MNXR390_i), EC 2.7.2.1, 2.7.2.15
   acetyl phosphate(2-) + ADP <=> acetate + ATP  (intracellular)
   Genes: MYY_1963

23. Acetyl phosphate phosphohydrolase (MNXR461_i), EC 3.6.1.7
   H2O + acetyl phosphate(2-) <=> H(+) + acetate + phosphate  (intracellular)
   Genes: MYY_1896

24. diphosphate:acetate phosphotransferase (MNXR8294_i), EC 2.7.2.12
   acetyl phosphate(2-) + phosphate <=> diphosphate(3-) + acetate  (intracellular)
   Genes: MYY_1963

Genes: MYY_1191, MYY_1192, MYY_0514, MYY_0515, MYY_1189, MYY_1190, MYY_1019, MYY_1300, MYY_1883, MYY_1945, MYY_1148, MYY_1963, MYY_1115, MYY_1242, MYY_0333, MYY_0529, MYY_0766, MYY_0493, MYY_0495, MYY_0496, MYY_0497, MYY_1896